Transport, Inner Membrane in an organism or community that the file does not name (part 3 of 3)
Subsystem of P1_B6 (Mvgnu/glyclact), a genome-scale metabolic model of an organism or community that the file does not name. It holds 388 reactions and 341 genes.
The model file names no subsystems; reactions are grouped by the subsystem or pathway that their identifiers have in BiGG, VMH, KEGG or MetaCyc, so a group may be only a fragment of its pathway.

- ATP [cytosol] + H2O [cytosol] + Phosphatidylglycerophosphate (ditetradec-7-enoyl, n-C14:1) [cytosol] => ADP [cytosol] + H+ [cytosol] + Phosphatidylglycerophosphate (ditetradec-7-enoyl, n-C14:1) [periplasm] + Phosphate [cytosol]. Phosphatidylglycerophosphate transport via ABC system (n-C14:1, periplasm), encoded by ODOCAPHA_00316 or ODOCAPHA_01202.
- ATP [cytosol] + H2O [cytosol] + Phosphatidylglycerophosphate (dihexadecanoyl, n-C16:0) [cytosol] => ADP [cytosol] + H+ [cytosol] + Phosphatidylglycerophosphate (dihexadecanoyl, n-C16:0) [periplasm] + Phosphate [cytosol]. Phosphatidylglycerophosphate transport via ABC system (n-C16:0, periplasm), encoded by ODOCAPHA_00316 or ODOCAPHA_01202.
- ATP [cytosol] + H2O [cytosol] + Phosphatidylglycerophosphate (dihexadec-9-enoyl, n-C16:1) [cytosol] => ADP [cytosol] + H+ [cytosol] + Phosphatidylglycerophosphate (dihexadec-9-enoyl, n-C16:1) [periplasm] + Phosphate [cytosol]. Phosphatidylglycerophosphate transport via ABC system (n-C16:1, periplasm), encoded by ODOCAPHA_00316 or ODOCAPHA_01202.
- ATP [cytosol] + H2O [cytosol] + Phosphatidylglycerophosphate (dioctadecanoyl, n-C18:0) [cytosol] => ADP [cytosol] + H+ [cytosol] + Phosphatidylglycerophosphate (dioctadecanoyl, n-C18:0) [periplasm] + Phosphate [cytosol]. Phosphatidylglycerophosphate transport via ABC system (n-C18:0, periplasm), encoded by ODOCAPHA_00316 or ODOCAPHA_01202.
- ATP [cytosol] + H2O [cytosol] + Phosphatidylglycerophosphate (dioctadec-11-enoyl, n-C18:1) [cytosol] => ADP [cytosol] + H+ [cytosol] + Phosphatidylglycerophosphate (dioctadec-11-enoyl, n-C18:1) [periplasm] + Phosphate [cytosol]. Phosphatidylglycerophosphate transport via ABC system (n-C18:1, periplasm), encoded by ODOCAPHA_00316 or ODOCAPHA_01202.
- Sodium [periplasm] + (R)-Pantothenate [periplasm] => Sodium [cytosol] + (R)-Pantothenate [cytosol]. Pantothenate sodium symporter (periplasm), encoded by ODOCAPHA_03208.
- Propanal [cytosol] <=> Propanal [periplasm]. Propanal transport via channel (periplasm), no gene assigned.
- Sodium [periplasm] + Propionate (n-C3:0) [periplasm] => Sodium [cytosol] + Propionate (n-C3:0) [cytosol]. Na+/Propionate symporter (periplasm), encoded by ODOCAPHA_00413.
- H+ [periplasm] + 1-Propanol [periplasm] => H+ [cytosol] + 1-Propanol [cytosol]. Propanol transport in via proton symport (periplasm), no gene assigned.
- H+ [periplasm] + Phenylpropanoate [periplasm] => H+ [cytosol] + Phenylpropanoate [cytosol]. 3-phenylpropionate transport via proton symport, reversible (periplasm), encoded by ODOCAPHA_03734.
- ATP [cytosol] + H2O [cytosol] + L-Prolinylglycine [periplasm] => ADP [cytosol] + H+ [cytosol] + Phosphate [cytosol] + L-Prolinylglycine [cytosol]. L-Prolinylglycine (Pro-Gly) transport via ABC system (periplasm), encoded by (ODOCAPHA_02860 and ODOCAPHA_02861 and ODOCAPHA_02863) or (ODOCAPHA_01198 and ODOCAPHA_02860 and ODOCAPHA_02861 and ODOCAPHA_02863) or (ODOCAPHA_01599 and ODOCAPHA_01600 and ODOCAPHA_01602 and ODOCAPHA_02863) or (ODOCAPHA_01598 and ODOCAPHA_01599 and ODOCAPHA_01600 and ODOCAPHA_01601 and ODOCAPHA_01602).
- ATP [cytosol] + H2O [cytosol] + L-Proline [periplasm] => ADP [cytosol] + H+ [cytosol] + Phosphate [cytosol] + L-Proline [cytosol]. L-proline transport via ABC system (periplasm), encoded by ODOCAPHA_04463 or (ODOCAPHA_04461 and ODOCAPHA_04462 and ODOCAPHA_04463) or (ODOCAPHA_03219 and ODOCAPHA_03220 and ODOCAPHA_03221 and ODOCAPHA_03222).
- H+ [periplasm] + L-Proline [periplasm] => H+ [cytosol] + L-Proline [cytosol]. L-proline reversible transport via proton symport (periplasm), encoded by ODOCAPHA_00793 or ODOCAPHA_01141 or ODOCAPHA_03264 or ODOCAPHA_04337.
- Sodium [periplasm] + L-Proline [periplasm] => Sodium [cytosol] + L-Proline [cytosol]. Na+/Proline-L symporter (periplasm), encoded by ODOCAPHA_00413.
- Pseudouridine [periplasm] => Pseudouridine [cytosol]. Pseudouridine transport via permease, encoded by ODOCAPHA_02388.
- ATP [cytosol] + H2O [cytosol] + Putrescine [periplasm] => ADP [cytosol] + H+ [cytosol] + Phosphate [cytosol] + Putrescine [cytosol]. Putrescine transport via ABC system (periplasm) (EC 3.6.3.31), encoded by ODOCAPHA_00273 or ODOCAPHA_00644 or (ODOCAPHA_02754 and ODOCAPHA_02755) or (ODOCAPHA_02752 and ODOCAPHA_02753 and ODOCAPHA_02755) or (ODOCAPHA_02752 and ODOCAPHA_02754 and ODOCAPHA_02755) or (ODOCAPHA_00272 and ODOCAPHA_00273 and ODOCAPHA_00274 and ODOCAPHA_00275) or (ODOCAPHA_00528 and ODOCAPHA_00529 and ODOCAPHA_00540 and ODOCAPHA_00541) or (ODOCAPHA_02752 and ODOCAPHA_02753 and ODOCAPHA_02754 and ODOCAPHA_02755).
- Ornithine [cytosol] + Putrescine [periplasm] <=> Ornithine [periplasm] + Putrescine [cytosol]. Putrescine/ornithine antiporter (periplasm), encoded by ODOCAPHA_00031.
- L-Arginine [periplasm] + Ornithine [cytosol] <=> L-Arginine [cytosol] + Ornithine [periplasm]. Arginine/ornithine antiporter (periplasm), encoded by ODOCAPHA_02621.
- Agmatine [cytosol] + L-Arginine [periplasm] <=> Agmatine [periplasm] + L-Arginine [cytosol]. Arginine/agmatine antiport (periplasm), encoded by ODOCAPHA_04331.
- L-Arginine [cytosol] + H+ [periplasm] => L-Arginine [periplasm] + H+ [cytosol]. L-arginine transport out via proton antiport (cytoplasm to periplasm), encoded by ODOCAPHA_03921.
- L-Arginine [periplasm] + ATP [cytosol] + H2O [cytosol] => ADP [cytosol] + L-Arginine [cytosol] + H+ [cytosol] + Phosphate [cytosol]. L-arginine transport via ABC system (periplasm) (EC 3.6.3.21), encoded by ODOCAPHA_02727 or (ODOCAPHA_02527 and ODOCAPHA_02528 and ODOCAPHA_02529 and ODOCAPHA_02531) or (ODOCAPHA_03219 and ODOCAPHA_03220 and ODOCAPHA_03221 and ODOCAPHA_03222) or (ODOCAPHA_02321 and ODOCAPHA_02322 and ODOCAPHA_02323 and ODOCAPHA_02324 and ODOCAPHA_02325).
- ATP [cytosol] + H2O [cytosol] + Ornithine [periplasm] => ADP [cytosol] + H+ [cytosol] + Ornithine [cytosol] + Phosphate [cytosol]. Ornithine transport via ABC system (periplasm) (EC 3.6.3.21), encoded by ODOCAPHA_02727 or (ODOCAPHA_02527 and ODOCAPHA_02528 and ODOCAPHA_02529 and ODOCAPHA_02531).
- H+ [periplasm] + Putrescine [periplasm] => H+ [cytosol] + Putrescine [cytosol]. Putrescine transport in via proton symport, encoded by ODOCAPHA_00031 or ODOCAPHA_00834 or ODOCAPHA_01066 or ODOCAPHA_02250.
- Pyridoxamine [periplasm] => Pyridoxamine [cytosol]. Pyridoxamine import, no gene assigned.
- Pyridoxine [periplasm] => Pyridoxine [cytosol]. Pyridoxine import, no gene assigned.
- Pyridoxal [periplasm] => Pyridoxal [cytosol]. Pyridoxal import, no gene assigned.
- H+ [periplasm] + Pyruvate [periplasm] => H+ [cytosol] + Pyruvate [cytosol]. Pyruvate reversible transport via proton symport (periplasm), no gene assigned.
- P-methyltoluene [periplasm] => P-methyltoluene [cytosol]. P methyltoluene passive diffusion, no gene assigned.
- Quinate [periplasm] <=> Quinate [cytosol]. Quinate transport (periplasm), no gene assigned.
- 3 Hydroxy 4Z decenic acid [periplasm] <=> 3 Hydroxy 4Z decenic acid [cytosol]. R 3 Hydroxy acid transport diffusion C101   periplasm, no gene assigned.
- ATP [cytosol] + H2O [cytosol] + D-Ribose [periplasm] => ADP [cytosol] + H+ [cytosol] + Phosphate [cytosol] + D-Ribose [cytosol]. D-ribose transport via ABC system (periplasm) (EC 3.6.3.17), encoded by ODOCAPHA_04038 or (ODOCAPHA_03526 and ODOCAPHA_03527) or (ODOCAPHA_03740 and ODOCAPHA_04163) or (ODOCAPHA_01341 and ODOCAPHA_03739 and ODOCAPHA_04359) or (ODOCAPHA_03525 and ODOCAPHA_03527 and ODOCAPHA_03528) or (ODOCAPHA_01829 and ODOCAPHA_01830 and ODOCAPHA_01831 and ODOCAPHA_01832) or (ODOCAPHA_03525 and ODOCAPHA_03526 and ODOCAPHA_03527 and ODOCAPHA_03528).
- H+ [periplasm] + L-Rhamnose [periplasm] => H+ [cytosol] + L-Rhamnose [cytosol]. L-rhamnose transport via proton symport (periplasm), encoded by ODOCAPHA_04250.
- ATP [cytosol] + H2O [cytosol] + Salmochelin-S4 [cytosol] => ADP [cytosol] + H+ [cytosol] + Phosphate [cytosol] + Salmochelin-S4 [periplasm]. Salmochelin S4 transport via ABC system periplasm, encoded by ODOCAPHA_04534.
- H+ [periplasm] + Shikimate [periplasm] => H+ [cytosol] + Shikimate [cytosol]. Shikimate transport in via proton symport (periplasm), encoded by ODOCAPHA_00494 or ODOCAPHA_02651.
- ATP [cytosol] + H2O [cytosol] + Sulfite [periplasm] => ADP [cytosol] + H+ [cytosol] + Phosphate [cytosol] + Sulfite [cytosol]. Sulfite transport via ABC system (periplasm), encoded by ODOCAPHA_01106.
- Sodium [periplasm] + Sulfate [periplasm] => Sodium [cytosol] + Sulfate [cytosol]. Sulfate transport via sodium symport, encoded by ODOCAPHA_02513.
- ATP [cytosol] + H2O [cytosol] + Sulfoacetate [periplasm] => ADP [cytosol] + H+ [cytosol] + Phosphate [cytosol] + Sulfoacetate [cytosol]. Sulfoacetate transport via ABC system (periplasm), encoded by ODOCAPHA_00339 or (ODOCAPHA_00336 and ODOCAPHA_00339) or (ODOCAPHA_00337 and ODOCAPHA_00339) or (ODOCAPHA_00336 and ODOCAPHA_00337 and ODOCAPHA_00339).
- 3 H+ [periplasm] + D-tartrate [periplasm] => 3 H+ [cytosol] + D-tartrate [cytosol]. D-tartrate transport via proton symport (3 H) (periplasm), encoded by ODOCAPHA_04322.
- ATP [cytosol] + H2O [cytosol] + Taurine [periplasm] => ADP [cytosol] + H+ [cytosol] + Phosphate [cytosol] + Taurine [cytosol]. Taurine transport via ABC system (periplasm) (EC 3.6.3.36), encoded by ODOCAPHA_01108 and ODOCAPHA_01109 and ODOCAPHA_01110.
- Thiocyanate [periplasm] <=> Thiocyanate [cytosol]. Thiocyanate transport via diffusion  periplasm to periplasm, spontaneous (no gene).
- H+ [periplasm] + Thymidine [periplasm] => H+ [cytosol] + Thymidine [cytosol]. Thymidine transport in via proton symport (periplasm), encoded by ODOCAPHA_02595 or ODOCAPHA_03879.
- ATP [cytosol] + H2O [cytosol] + Thiamin [periplasm] => ADP [cytosol] + H+ [cytosol] + Phosphate [cytosol] + Thiamin [cytosol]. Thiamine transport via ABC system (periplasm), encoded by (ODOCAPHA_03324 and ODOCAPHA_03325) or (ODOCAPHA_03323 and ODOCAPHA_03324 and ODOCAPHA_03325).
- H+ [periplasm] + Thymine [cytosol] => H+ [cytosol] + Thymine [periplasm]. Thymine transport out via proton antiport (periplasm), no gene assigned.
- 2 4 6 Trinitrotoluene [periplasm] => 2 4 6 Trinitrotoluene [cytosol]. Trinitrotoluene transport via diffusion  periplasm to cytosol  irreversible, no gene assigned.
- H+ [periplasm] + Tetracycline [periplasm] => H+ [cytosol] + Tetracycline [cytosol]. Tetracycline transport, no gene assigned.
- H+ [periplasm] + Urate [periplasm] => H+ [cytosol] + Urate [cytosol]. Uric acid transporter, no gene assigned.
- Urea [periplasm] <=> Urea [cytosol]. Urea transport via facilitate diffusion (periplasm), encoded by ODOCAPHA_04273.
- H+ [periplasm] + Uridine [periplasm] => H+ [cytosol] + Uridine [cytosol]. Uridine transport in via proton symport (periplasm), encoded by ODOCAPHA_02595 or ODOCAPHA_03879.
- H+ [periplasm] + Vanillate [periplasm] => H+ [cytosol] + Vanillate [cytosol]. Vanillateproton symport transport, encoded by ODOCAPHA_04460.
- H+ [periplasm] + Vanillin [periplasm] => H+ [cytosol] + Vanillin [cytosol]. Vanillinproton symport transport, encoded by ODOCAPHA_04460.
- H+ [periplasm] + Xanthine [periplasm] => H+ [cytosol] + Xanthine [cytosol]. Xanthine transport in via proton symport (periplasm), encoded by ODOCAPHA_01702.
- Xanthine [periplasm] <=> Xanthine [cytosol]. Xanthine reversible transport (periplasm), no gene assigned.
- H+ [periplasm] + Xanthosine [periplasm] => H+ [cytosol] + Xanthosine [cytosol]. Xanthosine transport via proton symport (periplasm), encoded by ODOCAPHA_01320.
- H+ [periplasm] + L-Xylulose [periplasm] => H+ [cytosol] + L-Xylulose [cytosol]. L-xylulose transport in via proton symport (periplasm), no gene assigned.
- ATP [cytosol] + H2O [cytosol] + D-Xylose [periplasm] => ADP [cytosol] + H+ [cytosol] + Phosphate [cytosol] + D-Xylose [cytosol]. D-xylose transport via ABC system (periplasm), encoded by ODOCAPHA_01339.
- H+ [periplasm] + D-Xylose [periplasm] => H+ [cytosol] + D-Xylose [cytosol]. D-xylose transport in via proton symport (periplasm), encoded by ODOCAPHA_03732 or ODOCAPHA_04426.
- 4-Hydroxybenzoate [cytosol] + H+ [periplasm] => 4-Hydroxybenzoate [periplasm] + H+ [cytosol]. 4-hydroxybenzoate transport out via antiporter, encoded by ODOCAPHA_03190 and ODOCAPHA_03191.
- 4-Hydroxybenzoate [periplasm] + H+ [periplasm] => 4-Hydroxybenzoate [cytosol] + H+ [cytosol]. UHBZ1t LPAREN pp RPAREN, encoded by ODOCAPHA_01654.
- ATP [cytosol] + H2O [cytosol] + (2R,4S)-2-methyl-2,3,3,4-tetrahydroxytetrahydrofuran [periplasm] => ADP [cytosol] + H+ [cytosol] + (2R,4S)-2-methyl-2,3,3,4-tetrahydroxytetrahydrofuran [cytosol] + Phosphate [cytosol]. Autoinducer-2 ABC transporter, encoded by ODOCAPHA_01884 and ODOCAPHA_01885 and ODOCAPHA_01886 and ODOCAPHA_01887.
- (2R,4S)-2-methyl-2,3,3,4-tetrahydroxytetrahydrofuran [cytosol] => (2R,4S)-2-methyl-2,3,3,4-tetrahydroxytetrahydrofuran [periplasm]. Quorum signal AI-2 exporter, encoded by ODOCAPHA_02625.
- L-Alanine [periplasm] + ATP [cytosol] + H2O [cytosol] => ADP [cytosol] + L-Alanine [cytosol] + H+ [cytosol] + Phosphate [cytosol]. L-alanine transport via ABC system (periplasm), encoded by (ODOCAPHA_01521 and ODOCAPHA_01522 and ODOCAPHA_01523 and ODOCAPHA_01527) or (ODOCAPHA_01521 and ODOCAPHA_01522 and ODOCAPHA_01523 and ODOCAPHA_01524 and ODOCAPHA_01527).
- L-Alanine [cytosol] => L-Alanine [periplasm]. L-alanine export via facilited diffusion, encoded by ODOCAPHA_04471.
- L-Alanine [periplasm] + H+ [periplasm] => L-Alanine [cytosol] + H+ [cytosol]. L-alanine transport in via proton symport (periplasm), encoded by ODOCAPHA_03498 or ODOCAPHA_04617.
- L-Alanine [periplasm] + Sodium [periplasm] => L-Alanine [cytosol] + Sodium [cytosol]. L-alanine transport in via sodium symport (periplasm), encoded by ODOCAPHA_03261.
- L-Arabinose [periplasm] + ATP [cytosol] + H2O [cytosol] => ADP [cytosol] + L-Arabinose [cytosol] + H+ [cytosol] + Phosphate [cytosol]. L-arabinose transport via ABC system (periplasm) (EC 3.6.3.17), encoded by (ODOCAPHA_01339 and ODOCAPHA_02113 and ODOCAPHA_02115) or (ODOCAPHA_02113 and ODOCAPHA_02114 and ODOCAPHA_02115).
- L-Arabinose [cytosol] + H+ [periplasm] => L-Arabinose [periplasm] + H+ [cytosol]. L-arabinose transport via proton antiport (periplasm), encoded by ODOCAPHA_00886 or ODOCAPHA_02671.
- 1,5-Diaminopentane [cytosol] + H+ [periplasm] + L-Lysine [periplasm] => 1,5-Diaminopentane [periplasm] + H+ [cytosol] + L-Lysine [cytosol]. Lysine/Cadaverine antiporter (periplasm), no gene assigned.
- H+ [periplasm] + L-Lysine [cytosol] => H+ [cytosol] + L-Lysine [periplasm]. L-lysine transport out via proton antiport (cytoplasm to periplasm), encoded by ODOCAPHA_02309 or ODOCAPHA_03921.
- ATP [cytosol] + H2O [cytosol] + L-Lysine [periplasm] => ADP [cytosol] + H+ [cytosol] + L-Lysine [cytosol] + Phosphate [cytosol]. L-lysine transport via ABC system (periplasm) (EC 3.6.3.21), encoded by ODOCAPHA_02727 or (ODOCAPHA_02527 and ODOCAPHA_02528 and ODOCAPHA_02529 and ODOCAPHA_02531).
- H+ [periplasm] + L-Lysine [periplasm] => H+ [cytosol] + L-Lysine [cytosol]. L-lysine transport in via proton symport (periplasm), encoded by ODOCAPHA_02383.
- ATP [cytosol] + Choline [periplasm] + H2O [cytosol] => ADP [cytosol] + Choline [cytosol] + H+ [cytosol] + Phosphate [cytosol]. Choline transport via ABC system (periplasm), encoded by ODOCAPHA_02352 or (ODOCAPHA_02349 and ODOCAPHA_02350 and ODOCAPHA_02351) or (ODOCAPHA_02349 and ODOCAPHA_02350 and ODOCAPHA_02351 and ODOCAPHA_02352).
- Choline [cytosol] + H+ [periplasm] => Choline [periplasm] + H+ [cytosol]. Choline transport via proton antiport (periplasm), encoded by ODOCAPHA_04726.
- Choline [periplasm] + H+ [periplasm] => Choline [cytosol] + H+ [cytosol]. Choline transport via proton symport (periplasm), encoded by ODOCAPHA_01978.
- ATP [cytosol] + D-Carnitine [periplasm] + H2O [cytosol] => ADP [cytosol] + D-Carnitine [cytosol] + H+ [cytosol] + Phosphate [cytosol]. D-carnitine transport via ABC system (periplasm), encoded by ODOCAPHA_04463 or (ODOCAPHA_04461 and ODOCAPHA_04462 and ODOCAPHA_04463).
- D-Carnitine [cytosol] + L-Carnitine [periplasm] => D-Carnitine [periplasm] + L-Carnitine [cytosol]. L-carnitine/D-carnitine antiporter (periplasm), encoded by ODOCAPHA_03296.
- D-Carnitine [periplasm] + H+ [periplasm] => D-Carnitine [cytosol] + H+ [cytosol]. D-carnitine outward transport (H+ antiport), encoded by ODOCAPHA_03264 or ODOCAPHA_04337.
- ATP [cytosol] + L-Cysteine [cytosol] + H2O [cytosol] => ADP [cytosol] + L-Cysteine [periplasm] + H+ [cytosol] + Phosphate [cytosol]. L-cysteine export via ABC system (cytoplasm to periplasm) (EC 3.6.3.21), encoded by ODOCAPHA_00284 or (ODOCAPHA_00284 and ODOCAPHA_00285).
- ATP [cytosol] + L-Cysteine [periplasm] + H2O [cytosol] => ADP [cytosol] + L-Cysteine [cytosol] + H+ [cytosol] + Phosphate [cytosol]. L-cysteine uptake via ABC system (periplasm) (EC 3.6.3.21), encoded by (ODOCAPHA_00832 and ODOCAPHA_02727 and ODOCAPHA_02728) or (ODOCAPHA_02146 and ODOCAPHA_02147 and ODOCAPHA_02149).
- L-Cysteine [cytosol] => L-Cysteine [periplasm]. L-cysteine export via facilitated transport, encoded by ODOCAPHA_02666 or ODOCAPHA_02766 or ODOCAPHA_03495.
- D Arabinose [periplasm] + ATP [cytosol] + H2O [cytosol] => ADP [cytosol] + D Arabinose [cytosol] + H+ [cytosol] + Phosphate [cytosol]. D-arabinose transport via ABC system (periplasm), encoded by ODOCAPHA_02113 and ODOCAPHA_02114 and ODOCAPHA_02115.
- D Arabinose [cytosol] + H+ [periplasm] => D Arabinose [periplasm] + H+ [cytosol]. D-arabinose transport via proton antiport (periplasm), encoded by ODOCAPHA_02671.
- Formate [periplasm] + H+ [periplasm] => Formate [cytosol] + H+ [cytosol]. Formate transport via proton symport (uptake only, periplasm), encoded by ODOCAPHA_00306.
- Formate [cytosol] => Formate [periplasm]. Formate transport via diffusion (cytoplasm to periplasm), encoded by ODOCAPHA_00306.
- Formate [cytosol] + Oxalate [periplasm] <=> Formate [periplasm] + Oxalate [cytosol]. Oxalate:Formate antiporter (periplasm), encoded by ODOCAPHA_01606.
- ATP [cytosol] + Glycine betaine [periplasm] + H2O [cytosol] => ADP [cytosol] + Glycine betaine [cytosol] + H+ [cytosol] + Phosphate [cytosol]. Glycine betaine transport via ABC system (periplasm), encoded by ODOCAPHA_02352 or (ODOCAPHA_02349 and ODOCAPHA_02350 and ODOCAPHA_02351) or (ODOCAPHA_04461 and ODOCAPHA_04462 and ODOCAPHA_04463) or (ODOCAPHA_02349 and ODOCAPHA_02350 and ODOCAPHA_02351 and ODOCAPHA_02352).
- Glycine betaine [cytosol] + H+ [periplasm] => Glycine betaine [periplasm] + H+ [cytosol]. Glycine betaine transport via proton antiport (periplasm), encoded by ODOCAPHA_04726.
- Glycine betaine [periplasm] + H+ [periplasm] => Glycine betaine [cytosol] + H+ [cytosol]. Glycine betaine transport via proton symport (periplasm), encoded by ODOCAPHA_00793 or ODOCAPHA_01978 or ODOCAPHA_04337.
- Glycine [periplasm] + H+ [periplasm] => Glycine [cytosol] + H+ [cytosol]. Glycine transport in via proton symport (periplasm), encoded by ODOCAPHA_01978 or ODOCAPHA_03498 or ODOCAPHA_04617.
- Glycine [cytosol] <=> Glycine [periplasm]. Glycine transport via facillitated diffusion, encoded by ODOCAPHA_04273.
- Glycine [periplasm] + Sodium [periplasm] => Glycine [cytosol] + Sodium [cytosol]. Glycine transport in via sodium symport (periplasm), encoded by ODOCAPHA_03261.
- Guanosine [periplasm] + H+ [periplasm] => Guanosine [cytosol] + H+ [cytosol]. Guanosine transport in via proton symport (periplasm), encoded by ODOCAPHA_03879.
- Guanosine [cytosol] + H+ [periplasm] => Guanosine [periplasm] + H+ [cytosol]. Guanosine transport out via proton antiport (periplasm), encoded by ODOCAPHA_01751.
- ATP [cytosol] + Reduced glutathione [cytosol] + H2O [cytosol] => ADP [cytosol] + Reduced glutathione [periplasm] + H+ [cytosol] + Phosphate [cytosol]. Glutathione export via ABC system (cytoplasm to periplasm), encoded by ODOCAPHA_00284 or ODOCAPHA_01203 or (ODOCAPHA_00284 and ODOCAPHA_00285).
- ATP [cytosol] + Reduced glutathione [periplasm] + H2O [cytosol] => ADP [cytosol] + Reduced glutathione [cytosol] + H+ [cytosol] + Phosphate [cytosol]. Reduced glutathione via ABC system (periplasm), encoded by (ODOCAPHA_00205 and ODOCAPHA_00206 and ODOCAPHA_02863) or (ODOCAPHA_00204 and ODOCAPHA_00205 and ODOCAPHA_00206 and ODOCAPHA_00207).
- ATP [cytosol] + H2O [cytosol] + L-Isoleucine [periplasm] => ADP [cytosol] + H+ [cytosol] + L-Isoleucine [cytosol] + Phosphate [cytosol]. L-isoleucine transport via ABC system (periplasm), encoded by ODOCAPHA_01524 or (ODOCAPHA_01521 and ODOCAPHA_01522 and ODOCAPHA_01523 and ODOCAPHA_01527) or (ODOCAPHA_03219 and ODOCAPHA_03220 and ODOCAPHA_03221 and ODOCAPHA_03222) or (ODOCAPHA_01521 and ODOCAPHA_01522 and ODOCAPHA_01523 and ODOCAPHA_01524 and ODOCAPHA_01527).
- H+ [periplasm] + L-Isoleucine [cytosol] => H+ [cytosol] + L-Isoleucine [periplasm]. L-isoleucine transport out via proton antiport (periplasm), encoded by ODOCAPHA_04737.
- H+ [periplasm] + L-Isoleucine [periplasm] => H+ [cytosol] + L-Isoleucine [cytosol]. L-isoleucine reversible transport via proton symport (periplasm), encoded by ODOCAPHA_00858 or ODOCAPHA_01140 or ODOCAPHA_01936.
- H+ [periplasm] + Inosine [periplasm] => H+ [cytosol] + Inosine [cytosol]. Inosine transport in via proton symport (periplasm), encoded by ODOCAPHA_01320 or ODOCAPHA_02595 or ODOCAPHA_03879.
- H+ [periplasm] + Inosine [cytosol] => H+ [cytosol] + Inosine [periplasm]. Inosine transport out via proton antiport (perisplasm), encoded by ODOCAPHA_01751.
- H+ [periplasm] + Lactose [cytosol] => H+ [cytosol] + Lactose [periplasm]. Lactose transport via proton aniport (periplasm), encoded by ODOCAPHA_00886 or ODOCAPHA_02398 or ODOCAPHA_02671 or ODOCAPHA_03330.
- H+ [periplasm] + Lactose [periplasm] => H+ [cytosol] + Lactose [cytosol]. Lactose transport via proton symport (periplasm), encoded by ODOCAPHA_01037 or ODOCAPHA_01089.
- ATP [cytosol] + H2O [cytosol] + L-Leucine [periplasm] => ADP [cytosol] + H+ [cytosol] + L-Leucine [cytosol] + Phosphate [cytosol]. L-leucine transport via ABC system (periplasm), encoded by ODOCAPHA_01524 or (ODOCAPHA_01521 and ODOCAPHA_01522 and ODOCAPHA_01523 and ODOCAPHA_01525) or (ODOCAPHA_01521 and ODOCAPHA_01522 and ODOCAPHA_01523 and ODOCAPHA_01527) or (ODOCAPHA_03219 and ODOCAPHA_03220 and ODOCAPHA_03221 and ODOCAPHA_03222) or (ODOCAPHA_01521 and ODOCAPHA_01522 and ODOCAPHA_01523 and ODOCAPHA_01524 and ODOCAPHA_01525) or (ODOCAPHA_01521 and ODOCAPHA_01522 and ODOCAPHA_01523 and ODOCAPHA_01524 and ODOCAPHA_01527).
- H+ [periplasm] + L-Leucine [cytosol] => H+ [cytosol] + L-Leucine [periplasm]. L-leucine transport out via proton antiport (periplasm), encoded by ODOCAPHA_00587 or ODOCAPHA_04737.
- H+ [periplasm] + L-Leucine [periplasm] => H+ [cytosol] + L-Leucine [cytosol]. L-leucine reversible transport via proton symport (periplasm), encoded by ODOCAPHA_00858 or ODOCAPHA_01140 or ODOCAPHA_01936.
- H+ [periplasm] + Melibiose [periplasm] => H+ [cytosol] + Melibiose [cytosol]. Melibiose transport in via symport (periplasm), encoded by ODOCAPHA_01089 or ODOCAPHA_04326.
- H+ [periplasm] + Melibiose [cytosol] => H+ [cytosol] + Melibiose [periplasm]. Melibiose transport in via antiport (periplasm), encoded by ODOCAPHA_00886 or ODOCAPHA_02671.
- ATP [cytosol] + H2O [cytosol] + L-Methionine [periplasm] => ADP [cytosol] + H+ [cytosol] + L-Methionine [cytosol] + Phosphate [cytosol]. L-methionine transport via ABC system (periplasm), encoded by (ODOCAPHA_01267 and ODOCAPHA_01268) or (ODOCAPHA_01267 and ODOCAPHA_03457) or (ODOCAPHA_03456 and ODOCAPHA_03458) or (ODOCAPHA_01266 and ODOCAPHA_01267 and ODOCAPHA_01268) or (ODOCAPHA_03456 and ODOCAPHA_03457 and ODOCAPHA_03458) or (ODOCAPHA_03219 and ODOCAPHA_03220 and ODOCAPHA_03221 and ODOCAPHA_03222).
- H+ [periplasm] + L-Methionine [cytosol] => H+ [cytosol] + L-Methionine [periplasm]. L-methionine tranport out via proton antiport (periplasm), encoded by ODOCAPHA_00587 or ODOCAPHA_04737.
- Manganese [cytosol] => Manganese [periplasm]. Manganese transport in via permease (no H+), encoded by ODOCAPHA_01998.
- H+ [periplasm] + Manganese [periplasm] => H+ [cytosol] + Manganese [cytosol]. Manganese (Mn+2) transport in via proton symport (periplasm), encoded by ODOCAPHA_02594.
- ATP [cytosol] + H2O [cytosol] + Protoheme [periplasm] => ADP [cytosol] + H+ [cytosol] + Protoheme [cytosol] + Phosphate [cytosol]. Protoheme transport via ABC system  periplasm to cytosol, encoded by ODOCAPHA_00774 and ODOCAPHA_01245 and ODOCAPHA_01250.
- ATP [cytosol] + H2O [cytosol] + Protoheme [cytosol] => ADP [cytosol] + H+ [cytosol] + Protoheme [periplasm] + Phosphate [cytosol]. Protoheme transport via ABC system (periplasm) (EC 3.6.3.41), encoded by ODOCAPHA_02430 or (ODOCAPHA_02428 and ODOCAPHA_02429 and ODOCAPHA_02430 and ODOCAPHA_02431 and ODOCAPHA_02432).
- H+ [periplasm] + L-Phenylalanine [periplasm] => H+ [cytosol] + L-Phenylalanine [cytosol]. L-phenylalanine reversible transport via proton symport (periplasm), encoded by ODOCAPHA_01319 or ODOCAPHA_01546 or ODOCAPHA_02709 or ODOCAPHA_03372.
- L-Phenylalanine [cytosol] => L-Phenylalanine [periplasm]. L-phenylalanine transport out (periplasm), encoded by ODOCAPHA_02709.
- H+ [periplasm] + L-Serine [periplasm] => H+ [cytosol] + L-Serine [cytosol]. L-serine reversible transport via proton symport (periplasm), encoded by ODOCAPHA_01596 or ODOCAPHA_03079 or ODOCAPHA_03987 or ODOCAPHA_04045.
- L-Serine [cytosol] => L-Serine [periplasm]. L-serine export via facilitated transport, encoded by ODOCAPHA_02666.
- Sodium [periplasm] + L-Serine [periplasm] => Sodium [cytosol] + L-Serine [cytosol]. L-serine via sodium symport (periplasm), encoded by ODOCAPHA_03055.
- ATP [cytosol] + H2O [cytosol] + Spermidine [periplasm] => ADP [cytosol] + H+ [cytosol] + Phosphate [cytosol] + Spermidine [cytosol]. Spermidine transport via ABC system (periplasm) (EC 3.6.3.31), encoded by ODOCAPHA_00644 or (ODOCAPHA_02754 and ODOCAPHA_02755) or (ODOCAPHA_02752 and ODOCAPHA_02753 and ODOCAPHA_02755) or (ODOCAPHA_02752 and ODOCAPHA_02754 and ODOCAPHA_02755) or (ODOCAPHA_00528 and ODOCAPHA_00529 and ODOCAPHA_00540 and ODOCAPHA_00541) or (ODOCAPHA_02752 and ODOCAPHA_02753 and ODOCAPHA_02754 and ODOCAPHA_02755).
- H+ [periplasm] + Spermidine [cytosol] => H+ [cytosol] + Spermidine [periplasm]. Spermidine transport out via proton antiport (periplasm), encoded by ODOCAPHA_02626 and ODOCAPHA_02627.
- ATP [cytosol] + H2O [cytosol] + L-Threonine [periplasm] => ADP [cytosol] + H+ [cytosol] + Phosphate [cytosol] + L-Threonine [cytosol]. L-threonine transport via ABC system (periplasm), encoded by ODOCAPHA_01524 or (ODOCAPHA_01521 and ODOCAPHA_01522 and ODOCAPHA_01523 and ODOCAPHA_01527) or (ODOCAPHA_01521 and ODOCAPHA_01522 and ODOCAPHA_01523 and ODOCAPHA_01524 and ODOCAPHA_01527).
- H+ [periplasm] + L-Threonine [cytosol] => H+ [cytosol] + L-Threonine [periplasm]. L-threonine efflux transport via proton antiport (periplasm), encoded by ODOCAPHA_00187 or ODOCAPHA_01081 or ODOCAPHA_04594.
- H+ [periplasm] + L-Threonine [periplasm] => H+ [cytosol] + L-Threonine [cytosol]. L-threonine reversible transport via proton symport (periplasm), encoded by ODOCAPHA_03079.
- Sodium [periplasm] + L-Threonine [periplasm] => Sodium [cytosol] + L-Threonine [cytosol]. L-threonine  via sodium symport (periplasm), encoded by ODOCAPHA_03055.
- H+ [periplasm] + L-Tryptophan [periplasm] => H+ [cytosol] + L-Tryptophan [cytosol]. L-tryptophan reversible transport via proton symport (periplasm), encoded by ODOCAPHA_01546 or ODOCAPHA_02709 or ODOCAPHA_03110 or ODOCAPHA_03372.
- L-Tryptophan [cytosol] => L-Tryptophan [periplasm]. L-tryptophan transport out (periplasm), encoded by ODOCAPHA_02709.
- H+ [periplasm] + L-Tyrosine [periplasm] => H+ [cytosol] + L-Tyrosine [cytosol]. L-tyrosine reversible transport via proton symport (periplasm), encoded by ODOCAPHA_01319 or ODOCAPHA_01546 or ODOCAPHA_02124 or ODOCAPHA_02709 or ODOCAPHA_03372.
- L-Tyrosine [cytosol] => L-Tyrosine [periplasm]. L-tyrosine transport out (periplasm), encoded by ODOCAPHA_02709.
- H+ [periplasm] + Uracil [periplasm] => H+ [cytosol] + Uracil [cytosol]. Uracil transport in via proton symport (periplasm), encoded by ODOCAPHA_03785.
- Uracil [cytosol] => Uracil [periplasm]. Uracil export via facillitated diffusion (periplasm), no gene assigned.
- ATP [cytosol] + H2O [cytosol] + L-Valine [periplasm] => ADP [cytosol] + H+ [cytosol] + Phosphate [cytosol] + L-Valine [cytosol]. L-valine transport via ABC system (periplasm), encoded by ODOCAPHA_01524 or (ODOCAPHA_01521 and ODOCAPHA_01522 and ODOCAPHA_01523 and ODOCAPHA_01527) or (ODOCAPHA_03219 and ODOCAPHA_03220 and ODOCAPHA_03221 and ODOCAPHA_03222) or (ODOCAPHA_01521 and ODOCAPHA_01522 and ODOCAPHA_01523 and ODOCAPHA_01524 and ODOCAPHA_01527).
- H+ [periplasm] + L-Valine [cytosol] => H+ [cytosol] + L-Valine [periplasm]. L-valine transport out via proton antiport (periplasm), encoded by ODOCAPHA_04737 or (ODOCAPHA_04458 and ODOCAPHA_04459).
- H+ [periplasm] + L-Valine [periplasm] => H+ [cytosol] + L-Valine [cytosol]. L-valine reversible transport via proton symport (periplasm), encoded by ODOCAPHA_00858 or ODOCAPHA_01140 or ODOCAPHA_01936 or (ODOCAPHA_04458 and ODOCAPHA_04459).